GEM_coregenes_L_reuteri_in_MRS (Wannesvb/2025_GEMS_syncom_vagina): Amino Acid Metabolism
Organism: an organism or community that the file does not name
38 reactions and 9 genes.
The model file names no subsystems; reactions are grouped by the subsystem or pathway that their identifiers have in BiGG, VMH, KEGG or MetaCyc, so a group may be only a fragment of its pathway.

1. Acetolactate synthase, EC 2.2.1.6
   (S)-2-Acetolactate + Thiamine diphosphate <=> Hydroxy ethyl Thiamin diphosphate + Pyruvate  (cytosol)
   Genes: GCF_020785545_1_ASM2078554v1_protein_faa_WP_003669712_1

2. O3-Acetyl-L-serine acetate-lyase (adding hydrogen sulfide)
   O-Acetyl-L-serine + Reduced thioredoxin + Thiosulfate => Acetate + L-Cysteine + Sulfite + Oxidized thioredoxin + H+  (cytosol)
   Genes: GCF_003413665_1_ASM341366v1_protein_faa_WP_063164344_1

3. Gly-Cys aminopeptidase
   Gly-Cys + H2O <=> L-Cysteine + Glycine + H+  (cytosol)
   Genes: GCF_000410995_1_ASM41099v1_protein_faa_WP_003675672_1

4. Aminopeptidase
   Gly asn L + H2O <=> L-Asparagine + Glycine  (cytosol)
   Genes: GCF_000410995_1_ASM41099v1_protein_faa_WP_003675672_1

5. Aminopeptidase
   Gly asp L + H2O <=> L-Aspartate + Glycine  (cytosol)
   Genes: GCF_000410995_1_ASM41099v1_protein_faa_WP_003675672_1

6. Aminopeptidase
   Ala L asp L + H2O <=> L-Alanine + L-Aspartate  (cytosol)
   Genes: GCF_000410995_1_ASM41099v1_protein_faa_WP_003675672_1

7. Aminopeptidase
   Ala-Gln + H2O <=> L-Alanine + L-Glutamine  (cytosol)
   Genes: GCF_000410995_1_ASM41099v1_protein_faa_WP_003675672_1

8. Aminopeptidase
   H2O + H+ + Met L ala L C8H16N2O3S <=> L-Alanine + L-Methionine  (cytosol)
   Genes: GCF_000410995_1_ASM41099v1_protein_faa_WP_003675672_1

9. Aminopeptidase
   Ala-L-Thr-L + H2O <=> L-Alanine + L-Threonine  (cytosol)
   Genes: GCF_000410995_1_ASM41099v1_protein_faa_WP_003675672_1

10. Aminopeptidase
   L-alanylglycine + H2O <=> L-Alanine + Glycine  (cytosol)
   Genes: GCF_000410995_1_ASM41099v1_protein_faa_WP_003675672_1

11. Aminopeptidase
   Ala L glu L + H2O <=> L-Alanine + L-Glutamate  (cytosol)
   Genes: GCF_000410995_1_ASM41099v1_protein_faa_WP_003675672_1

12. Aminopeptidase
   Ala-Leu + H2O <=> L-Alanine + L-Leucine  (cytosol)
   Genes: GCF_000410995_1_ASM41099v1_protein_faa_WP_003675672_1

13. Aminopeptidase
   Ala-His + H2O <=> L-Alanine + L-Histidine  (cytosol)
   Genes: GCF_000410995_1_ASM41099v1_protein_faa_WP_003675672_1

14. Gly-Leu aminopeptidase
   Gly-Leu + H2O <=> Glycine + L-Leucine + H+  (cytosol)
   Genes: GCF_000410995_1_ASM41099v1_protein_faa_WP_003675672_1

15. Aminopeptidase
   Gly-Gln + H2O <=> L-Glutamine + Glycine  (cytosol)
   Genes: GCF_000410995_1_ASM41099v1_protein_faa_WP_003675672_1

16. Carbamoyl-phosphate synthase (glutamine-hydrolysing)
   2 ATP + L-Glutamine + H2O + Bicarbonate => 2 ADP + Carbamoyl phosphate + L-Glutamate + 2 H+ + Phosphate  (cytosol)
   Genes: GCF_002128635_1_ASM212863v1_protein_faa_WP_003675457_1 and GCF_003413665_1_ASM341366v1_protein_faa_WP_003675458_1

17. Ornithine carbamoyltransferase
   Carbamoyl phosphate + Ornithine <=> L-Citrulline + H+ + Phosphate  (cytosol)
   Genes: GCF_003175025_1_ASM317502v1_protein_faa_WP_003667515_1

18. Acetyldiaminopimelate transaminase
   2-Oxoglutarate + N6 Acetyl LL 2 6 diaminoheptanedioate + H+ <=> N Acetyl L 2 amino 6 oxopimelate + L-Glutamate  (cytosol)

19. Aminopeptidase
   Gly glu L + H2O <=> L-Glutamate + Glycine  (cytosol)
   Genes: GCF_000410995_1_ASM41099v1_protein_faa_WP_003675672_1

20. Ornithine transacetylase, EC 2.3.1.35
   N2-Acetyl-L-ornithine + L-Glutamate <=> N-Acetyl-L-glutamate + Ornithine  (cytosol)
   Rhea 15349, 15350; KEGG R02282; MetaNetX MNXR102221

21. Aminopeptidase
   Gly-Met + H2O <=> Glycine + L-Methionine  (cytosol)
   Genes: GCF_000410995_1_ASM41099v1_protein_faa_WP_003675672_1

22. Gly-Phe aminopeptidase
   Gly-Phe + H2O <=> Glycine + L-Phenylalanine + H+  (cytosol)
   Genes: GCF_000410995_1_ASM41099v1_protein_faa_WP_003675672_1

23. Gly-Try aminopeptidase
   Gly-Tyr + H2O <=> Glycine + L-Tyrosine + H+  (cytosol)
   Genes: GCF_000410995_1_ASM41099v1_protein_faa_WP_003675672_1

24. Phospho-threonine phosphatase
   H2O + L-Threonine O-3-phosphate <=> Phosphate + L-Threonine  (cytosol)
   Genes: GCA_030531825_1_ASM3053182v1_protein_faa_MDO5005990_1

25. Aminopeptidase
   Gly pro L C7H12N2O3 + H2O => Glycine + H+ + L-Proline  (cytosol)
   Genes: GCF_000410995_1_ASM41099v1_protein_faa_WP_003675672_1

26. Aminopeptidase
   H2O + Proline-histidine-glutamine tripeptide => L-Glutamate + L-Histidine + L-Proline  (cytosol)
   Genes: GCF_000410995_1_ASM41099v1_protein_faa_WP_003675672_1

27. Aminopeptidase
   H2O + Lysine-glutamine-glycine tripeptide => L-Glutamate + Glycine + L-Lysine  (cytosol)
   Genes: GCF_000410995_1_ASM41099v1_protein_faa_WP_003675672_1

28. Aminopeptidase
   Glycine-glycine-glutamine tripeptide + H2O => L-Glutamine + 2 Glycine  (cytosol)
   Genes: GCF_000410995_1_ASM41099v1_protein_faa_WP_003675672_1

29. Aminopeptidase
   H2O + Serine-glutamine-glycine tripeptide => L-Glutamate + Glycine + L-Serine  (cytosol)
   Genes: GCF_000410995_1_ASM41099v1_protein_faa_WP_003675672_1

30. 3',5'-bisphosphate nucleotidase
   H2O + Adenosine 3',5'-bisphosphate => AMP + Phosphate  (cytosol)

31. 2 oxobutanoyl coa phosphotransacetylation
   2-Methylbutanoyl-CoA + Phosphate => 2 methylbutanoyl p + Coenzyme A  (cytosol)
   Genes: GCF_021228055_1_ASM2122805v1_protein_faa_WP_003666452_1

32. 2 methylbutanoyl p acyl kinase
   2 methylbutanoyl p + ADP => 2 methyl butanoic acid + ATP  (cytosol)
   Genes: GCF_020784755_1_ASM2078475v1_protein_faa_WP_016496981_1

33. 2 methylbutanoic acid transport H symport
   2 methyl butanoic acid [cytosol] + H+ [cytosol] <=> 2 methyl butanoic acid [extracellular space] + H+ [extracellular space]

34. Isovaleryl coa phosphotransacetylation
   Isovaleryl-CoA + Phosphate => Coenzyme A + Isovaleryl phosphate  (cytosol)
   Genes: GCF_021228055_1_ASM2122805v1_protein_faa_WP_003666452_1

35. Isovaleryl p acyl kinase
   ADP + Isovaleryl phosphate => 3 methylbutanoic acid + ATP  (cytosol)
   Genes: GCF_020784755_1_ASM2078475v1_protein_faa_WP_016496981_1

36. Isobutyryl phosphotransacetylase
   Isobutyryl-CoA + Phosphate => Coenzyme A + Isobutyryl phosphate  (cytosol)
   Genes: GCF_021228055_1_ASM2122805v1_protein_faa_WP_003666452_1

37. Isobutyryl p acyl kinase
   ADP + Isobutyryl phosphate => 2 methylpropanoic acid + ATP  (cytosol)
   Genes: GCF_020784755_1_ASM2078475v1_protein_faa_WP_016496981_1

38. 2 methylpropanoic acid transport H symport
   2 methylpropanoic acid [cytosol] + H+ [cytosol] <=> 2 methylpropanoic acid [extracellular space] + H+ [extracellular space]